One subsystem of AGORA2 Staphylococcus hominis subsp hominis C80, a genome-scale metabolic model of Staphylococcus hominis subsp hominis C80, version 2.01: 6 reactions and 7 genes.

reaction | equation | compartment | EC | gene rule | PMID
Formate Dehydrogenase | Formate + NAD+ → CO2 + NADH | cytosol | 1.2.1.2 | g.1455.peg.1924 or g.1455.peg.1318 | -
glu-L[c]:ferredoxin oxidoreductase (transaminating) | Oxidized ferredoxin + 2 L-glutamate ⇌ 2-Oxoglutarate + Reduced ferredoxin + L-glutamine | cytosol | 1.4.7.1 | 435837.3.513_5.peg | -
Glyoxylate Oxidase | glyoxylate + H2O + NAD+ → 2 H+ + NADH + oxalate(2-) | cytosol | - | g.1455.peg.2034 or g.1455.peg.2152 | -
Glycolate dehydrogenase (NAD) | glyoxylate + H+ + NADH → glycolate + NAD+ | cytosol | 1.1.1.26 | (g.1455.peg.1025 and g.1455.peg.1025) or g.1455.peg.1025 | -
Glycolate Dehydrogenase (NADP) | glyoxylate + H+ + NADPH → glycolate + NADP+ | cytosol | 1.1.1.79 | g.1455.peg.1025 and g.1455.peg.1025 | -
Phosphoglycolate Phosphatase | 2-phosphonatoglycolate(3-) + H2O → glycolate + phosphate | cytosol | 3.1.3.18 | g.1455.peg.1276 | -

Genes: g.1455.peg.1924, g.1455.peg.1318, 435837.3.513_5.peg, g.1455.peg.2034, g.1455.peg.2152, g.1455.peg.1025, g.1455.peg.1276

Subsystem: Glyoxylate and dicarboxylate metabolism